ModelinRefCondition_ade (SystemsBioinformatics/cbmpy): Membrane Lipid Metabolism
Organism: an organism or community that the file does not name
3 reactions.
The model file names no subsystems; reactions are grouped by the subsystem or pathway that their identifiers have in BiGG, VMH, KEGG or MetaCyc, so a group may be only a fragment of its pathway.

- H+ + Malonyl-[acyl-carrier protein] + Acetyl-ACP → CO2 + Acetoacetyl-ACP + acyl carrier protein in the cytosol. beta-ketoacyl-ACP synthase (EC 2.3.1.-, 2.3.1.179, 2.3.1.180), no gene assigned.
- acyl carrier protein + Malonyl-CoA ⇌ Malonyl-[acyl-carrier protein] + Coenzyme A in the cytosol. Malonyl-CoA-ACP transacylase (EC 2.3.1.-, 2.3.1.0, 2.3.1.39), no gene assigned.
- H+ + Malonyl-[acyl-carrier protein] + Acetyl-CoA → CO2 + Acetoacetyl-ACP + Coenzyme A in the cytosol. beta-ketoacyl-ACP synthase (2) (EC 2.3.1.180), no gene assigned.